Prevotella copri CB7 DSM 18205 (maitevs/proyecto_redes): Transport, Inner Membrane
Organism: Segatella copri DSM 18205
22 reactions.
The model file names no subsystems; reactions are grouped by the subsystem or pathway that their identifiers have in BiGG, VMH, KEGG or MetaCyc, so a group may be only a fragment of its pathway.

1. Adenosylcobalamin transport via ABC system, periplasmatic (ADOCBLabcpp)
   Adenosylcobalamin [periplasm] + ATP-energy [cytosol] + Water [cytosol] -> Adenosylcobalamin [cytosol] + ADP [cytosol] + Proton [cytosol] + Hydrogenphosphate [cytosol]

2. Cob(1)alamin transport via ABC system, periplasmatic (CBL1abcpp), EC 3.6.3.33
   ATP-energy [cytosol] + Cob(I)alamin [periplasm] + Water [cytosol] -> ADP [cytosol] + Cob(I)alamin [cytosol] + Proton [cytosol] + Hydrogenphosphate [cytosol]

3. CO2 Transporter via Diffusion, periplasmatic (CO2tpp)
   Carbon dioxide [periplasm] <-> Carbon dioxide [cytosol]

4. H2O Transport via Diffusion, periplasmatic (H2Otpp)
   Water [periplasm] <-> Water [cytosol]

5. L-Lactate Reversible Transport via Proton Symport, periplasmatic (L_LACt2rpp)
   Proton [periplasm] + L-lactate [periplasm] <-> Proton [cytosol] + L-lactate [cytosol]

6. Maltose transport via ABC system, periplasmatic (MALTabcpp), EC 3.6.3.19
   ATP-energy [cytosol] + Water [cytosol] + Maltose [periplasm] -> ADP [cytosol] + Proton [cytosol] + Maltose [cytosol] + Hydrogenphosphate [cytosol]

7. L-methionine transport via ABC system, periplasmatic (METabcpp)
   ATP-energy [cytosol] + Water [cytosol] + L-methionine [periplasm] -> ADP [cytosol] + Proton [cytosol] + L-methionine [cytosol] + Hydrogenphosphate [cytosol]

8. L-arabinose transport via ABC system, periplasmatic (ARBabcpp), EC 3.6.3.17
   L-arabinose [periplasm] + ATP-energy [cytosol] + Water [cytosol] -> ADP [cytosol] + L-arabinose [cytosol] + Proton [cytosol] + Hydrogenphosphate [cytosol]

9. Galactitol transport via PEP:Pyr PTS, periplasmatic (GALTptspp)
   Galactitol [periplasm] + Phosphoenolpyruvate [cytosol] -> Galactitol 1-phosphate [cytosol] + Pyruvate [cytosol]

10. D-glucose transport via ABC system, periplasmatic (GLCabcpp), EC 3.6.3.17
   ATP-energy [cytosol] + D-glucose [periplasm] + Water [cytosol] -> ADP [cytosol] + D-glucose [cytosol] + Proton [cytosol] + Hydrogenphosphate [cytosol]

11. L-glutamate transport via proton symport, reversible, periplasmatic (GLUt2rpp)
   L-glutamate [periplasm] + Proton [periplasm] <-> L-glutamate [cytosol] + Proton [cytosol]

12. Salicin transport via PEP:Pyr PTS, periplasmatic (SALCptspp)
   Phosphoenolpyruvate [cytosol] + Salicin [periplasm] -> Pyruvate [cytosol] + Salicin 6-phosphate [cytosol]

13. Xanthine transport in via proton symport, periplasmatic (XANt2pp)
   Proton [periplasm] + Xanthine [periplasm] -> Proton [cytosol] + Xanthine [cytosol]

14. D-xylose transport via ABC system, periplasmatic (XYLabcpp)
   ATP-energy [cytosol] + Water [cytosol] + Aldehydo-D-xylose [periplasm] -> ADP [cytosol] + Proton [cytosol] + Hydrogenphosphate [cytosol] + Aldehydo-D-xylose [cytosol]

15. Chromate transport out via proton antiport, periplasmatic (CRO4t3pp)
   Chromate [cytosol] + Proton [periplasm] <-> Chromate [periplasm] + Proton [cytosol]

16. Calcium transport via ABC system, periplasmatic (CA2abcpp), EC 3.6.3, 3.6.3.8
   ATP-energy [cytosol] + Calcium(2+) [periplasm] + Water [cytosol] -> ADP [cytosol] + Calcium(2+) [cytosol] + Proton [cytosol] + Hydrogenphosphate [cytosol]

17. Galacturonate transport in via proton symport, periplasmatic (GALURt2rpp)
   D-Galacturonate [cytosol] + Proton [cytosol] <-> D-Galacturonate [periplasm] + Proton [periplasm]

18. Glucuronate transport in via proton symport, periplasmatic (GLCURt2rpp)
   D-glucuronate [periplasm] + Proton [periplasm] <-> D-glucuronate [cytosol] + Proton [cytosol]

19. Deoxyguanosine transport in via proton symport, periplasmatic (DGSNt2pp)
   Deoxyguanosine [periplasm] + Proton [periplasm] -> Deoxyguanosine [cytosol] + Proton [cytosol]

20. Deoxyinosine transport in via proton symport, periplasmatic (DINSt2pp)
   Deoxyinosine [periplasm] + Proton [periplasm] -> Deoxyinosine [cytosol] + Proton [cytosol]

21. Deoxyuridine transport in via proton symport, periplasmatic (DURIt2pp)
   Deoxyuridine [periplasm] + Proton [periplasm] -> Deoxyuridine [cytosol] + Proton [cytosol]

22. Inosine Transport in via Proton Symport, Reversible, periplasmatic (INSt2pp)
   Proton [periplasm] + Inosine [periplasm] <-> Proton [cytosol] + Inosine [cytosol]